One subsystem of Skeletal Muscle ['T3(81448)'] (ACabbia/tissueModels-distance), a genome-scale metabolic model of an organism or community that the file does not name: 14 reactions and 11 genes.
The model file names no subsystems; reactions are grouped by the subsystem or pathway that their identifiers have in BiGG, VMH, KEGG or MetaCyc, so a group may be only a fragment of its pathway.

- 4-ammoniobutanal + H2O + NAD(1-) => gamma-aminobutyric acid + 2 H+ + NADH(2-) in the cytoplasm. Aminobutyraldehyde dehydrogenase (EC 1.2.1.-, 1.2.1.19, 1.2.1.3), encoded by HGNC:412.
- S-adenosyl-L-methionine + H+ => S-adenosylmethioninaminium + CO2 in the cytoplasm. adenosylmethionine decarboxylase (EC 4.1.1.50), encoded by HGNC:457.
- S-adenosylmethioninaminium + 1,4-butanediammonium => 5'-S-methyl-5'-thioadenosine + H+ + spermidine(3+) in the cytoplasm. spermidine synthase (EC 2.5.1.16), encoded by HGNC:11296.
- L-argininium(1+) + H+ => agmatinium(2+) + CO2 in the mitochondrion. arginine decarboxylase (m) (EC 4.1.1.19), encoded by HGNC:29957.
- agmatinium(2+) + H2O => 1,4-butanediammonium + Urea in the mitochondrion. agmatinase (m) (EC 3.5.3.11), encoded by HGNC:18407.
- L-aspartate(1-) + ATP(4-) + L-citrulline => AMP(2-) + (N(omega)-L-arginino)succinate(1-) + H+ + diphosphate(3-) in the cytoplasm. argininosuccinate synthase (EC 6.3.4.5), encoded by HGNC:758.
- (N(omega)-L-arginino)succinate(1-) <=> L-argininium(1+) + fumarate(2-) in the cytoplasm. argininosuccinate lyase (EC 4.3.2.1), encoded by HGNC:746.
- H+ + ornithine => CO2 + 1,4-butanediammonium in the cytoplasm. Ornithine Decarboxylase (EC 4.1.1.17), encoded by HGNC:8109.
- (3R,5S)-1-pyrroline-3-hydroxy-5-carboxylic acid + 2 H2O + NAD(1-) => erythro-4-hydroxy-L-glutamate(1-) + H+ + NADH(2-) in the mitochondrion. L-1-pyrroline-3-hydroxy-5-carboxylate dehydrogenase (EC 1.2.1.88, 1.5.1, 1.5.1.12), encoded by HGNC:406.
- erythro-4-hydroxy-L-glutamate(1-) + oxaloacetate(2-) => 4-hydroxy-2-oxoglutarate(2-) + L-aspartate(1-) in the mitochondrion. L-erythro-4-Hydroxyglutamate:2-oxoglutarate aminotransferase 2, mitochondrial, encoded by HGNC:4433.
- 4-hydroxy-2-oxoglutarate(2-) <=> glyoxylate + pyruvate in the mitochondrion. 2-dehydro-3-deoxy-phosphogluconate aldolase, mitochondrial (EC 4.1.3.16, 4.1.3.42), no gene assigned.
- 2-oxoglutarate(2-) + erythro-4-hydroxy-L-glutamate(1-) => 4-hydroxy-2-oxoglutarate(2-) + L-glutamate(1-) in the mitochondrion. L-erythro-4-Hydroxyglutamate:2-oxoglutarate aminotransferase, mitochondrial (EC 2.6.1.23), encoded by HGNC:4433.
- 1-pyrroline-5-carboxylate + 2 H+ + NADPH(4-) => NADP(3-) + L-proline in the mitochondrion. pyrroline-5-carboxylate reductase (m) (EC 1.5.1.2), encoded by HGNC:9721.
- (3R,5S)-1-pyrroline-3-hydroxy-5-carboxylic acid + 2 H2O + NADP(3-) => erythro-4-hydroxy-L-glutamate(1-) + H+ + NADPH(4-) in the mitochondrion. L-1-Pyrroline-3-hydroxy-5-carboxylate:NADP+ oxidoreductase Arginine and proline metabolism EC:1.5.1.12 (EC 1.2.1.88), encoded by HGNC:406.

Subsystem: Arginine and proline metabolism